Glutamate metabolism in an organism or community that the file does not name
Subsystem of Pseudomonas_E_qingdaonensis_S5_bc5_testmultiplegenomes (TheMEMOLab/SalmonMicrobialGenomeAtlas_SMGA), a genome-scale metabolic model of an organism or community that the file does not name. It holds 10 reactions and 44 genes.

- D-Glutamate ⇌ L-glutamate in the cytosol. glutamate racemase (EC 5.1.1.3), encoded by Pseudomonas_E_qingdaonensis_S5_bc5__testmultiplegenomes.RAST.CDS.6246.
- 2-Oxoglutarate + L-alanine ⇌ L-glutamate + Pyruvate in the cytosol. L-Alanine Transaminase (EC 2.6.1.2), encoded by Pseudomonas_E_qingdaonensis_S5_bc5__testmultiplegenomes.RAST.CDS.27 or Pseudomonas_E_qingdaonensis_S5_bc5__testmultiplegenomes.RAST.CDS.3385.
- ATP + L-glutamate + Ammonium → ADP + L-glutamine + H+ + phosphate in the cytosol. Glutamine Synthetase (EC 6.3.1.2), encoded by Pseudomonas_E_qingdaonensis_S5_bc5__testmultiplegenomes.RAST.CDS.5682 or (Pseudomonas_E_qingdaonensis_S5_bc5__testmultiplegenomes.RAST.CDS.5055 or Pseudomonas_E_qingdaonensis_S5_bc5__testmultiplegenomes.RAST.CDS.877 or Pseudomonas_E_qingdaonensis_S5_bc5__testmultiplegenomes.RAST.CDS.876 or Pseudomonas_E_qingdaonensis_S5_bc5__testmultiplegenomes.RAST.CDS.2876 or Pseudomonas_E_qingdaonensis_S5_bc5__testmultiplegenomes.RAST.CDS.2877 or Pseudomonas_E_qingdaonensis_S5_bc5__testmultiplegenomes.RAST.CDS.4903 or Pseudomonas_E_qingdaonensis_S5_bc5__testmultiplegenomes.RAST.CDS.4902 or Pseudomonas_E_qingdaonensis_S5_bc5__testmultiplegenomes.RAST.CDS.878 or Pseudomonas_E_qingdaonensis_S5_bc5__testmultiplegenomes.RAST.CDS.4900 or Pseudomonas_E_qingdaonensis_S5_bc5__testmultiplegenomes.RAST.CDS.754).
- L-glutamine + H2O → L-glutamate + Ammonium in the cytosol. glutaminase (EC 1.4.1.13, 1.4.7.1, 3.5.1.2), encoded by (Pseudomonas_E_qingdaonensis_S5_bc5__testmultiplegenomes.RAST.CDS.4282 or Pseudomonas_E_qingdaonensis_S5_bc5__testmultiplegenomes.RAST.CDS.4281) or (Pseudomonas_E_qingdaonensis_S5_bc5__testmultiplegenomes.RAST.CDS.4284 or Pseudomonas_E_qingdaonensis_S5_bc5__testmultiplegenomes.RAST.CDS.4283).
- L-glutamate + H2O + NAD+ → 2-Oxoglutarate + H+ + NADH + Ammonium in the cytosol. glutamate dehydrogenase (NAD) (EC 1.4.1.2, 1.4.1.3, 1.4.1.4), encoded by Pseudomonas_E_qingdaonensis_S5_bc5__testmultiplegenomes.RAST.CDS.3226 or Pseudomonas_E_qingdaonensis_S5_bc5__testmultiplegenomes.RAST.CDS.3224 or Pseudomonas_E_qingdaonensis_S5_bc5__testmultiplegenomes.RAST.CDS.3225.
- 4-Aminobutanoate + 2-Oxoglutarate → L-glutamate + Succinic semialdehyde in the cytosol. 4-aminobutyrate transaminase (EC 2.6.1.19), encoded by Pseudomonas_E_qingdaonensis_S5_bc5__testmultiplegenomes.RAST.CDS.2526 or Pseudomonas_E_qingdaonensis_S5_bc5__testmultiplegenomes.RAST.CDS.5478 or Pseudomonas_E_qingdaonensis_S5_bc5__testmultiplegenomes.RAST.CDS.2527 or Pseudomonas_E_qingdaonensis_S5_bc5__testmultiplegenomes.RAST.CDS.5479 or Pseudomonas_E_qingdaonensis_S5_bc5__testmultiplegenomes.RAST.CDS.1925 or Pseudomonas_E_qingdaonensis_S5_bc5__testmultiplegenomes.RAST.CDS.5480.
- L-glutamate + H2O + NADP+ ⇌ 2-Oxoglutarate + H+ + NADPH + Ammonium in the cytosol. glutamate dehydrogenase (NADP) (EC 1.4.1.13, 1.4.1.3, 1.4.1.4), encoded by (Pseudomonas_E_qingdaonensis_S5_bc5__testmultiplegenomes.RAST.CDS.1248 or Pseudomonas_E_qingdaonensis_S5_bc5__testmultiplegenomes.RAST.CDS.3960 or Pseudomonas_E_qingdaonensis_S5_bc5__testmultiplegenomes.RAST.CDS.4784 or Pseudomonas_E_qingdaonensis_S5_bc5__testmultiplegenomes.RAST.CDS.1807 or Pseudomonas_E_qingdaonensis_S5_bc5__testmultiplegenomes.RAST.CDS.1949 or Pseudomonas_E_qingdaonensis_S5_bc5__testmultiplegenomes.RAST.CDS.4485 or Pseudomonas_E_qingdaonensis_S5_bc5__testmultiplegenomes.RAST.CDS.1316 or Pseudomonas_E_qingdaonensis_S5_bc5__testmultiplegenomes.RAST.CDS.3571 or Pseudomonas_E_qingdaonensis_S5_bc5__testmultiplegenomes.RAST.CDS.1806 or Pseudomonas_E_qingdaonensis_S5_bc5__testmultiplegenomes.RAST.CDS.4783 or Pseudomonas_E_qingdaonensis_S5_bc5__testmultiplegenomes.RAST.CDS.1950 or Pseudomonas_E_qingdaonensis_S5_bc5__testmultiplegenomes.RAST.CDS.3927) or Pseudomonas_E_qingdaonensis_S5_bc5__testmultiplegenomes.RAST.CDS.4781 or Pseudomonas_E_qingdaonensis_S5_bc5__testmultiplegenomes.RAST.CDS.6169.
- 2 L-glutamate + NADP+ ⇌ 2-Oxoglutarate + L-glutamine + H+ + NADPH in the cytosol. L-Glutamate:NADP+ oxidoreductase (transaminating), encoded by Pseudomonas_E_qingdaonensis_S5_bc5__testmultiplegenomes.RAST.CDS.4781 and (Pseudomonas_E_qingdaonensis_S5_bc5__testmultiplegenomes.RAST.CDS.1949 or Pseudomonas_E_qingdaonensis_S5_bc5__testmultiplegenomes.RAST.CDS.4784 or Pseudomonas_E_qingdaonensis_S5_bc5__testmultiplegenomes.RAST.CDS.1807 or Pseudomonas_E_qingdaonensis_S5_bc5__testmultiplegenomes.RAST.CDS.3960 or Pseudomonas_E_qingdaonensis_S5_bc5__testmultiplegenomes.RAST.CDS.1248 or Pseudomonas_E_qingdaonensis_S5_bc5__testmultiplegenomes.RAST.CDS.4485 or Pseudomonas_E_qingdaonensis_S5_bc5__testmultiplegenomes.RAST.CDS.1806 or Pseudomonas_E_qingdaonensis_S5_bc5__testmultiplegenomes.RAST.CDS.3571 or Pseudomonas_E_qingdaonensis_S5_bc5__testmultiplegenomes.RAST.CDS.1316 or Pseudomonas_E_qingdaonensis_S5_bc5__testmultiplegenomes.RAST.CDS.3927 or Pseudomonas_E_qingdaonensis_S5_bc5__testmultiplegenomes.RAST.CDS.1950 or Pseudomonas_E_qingdaonensis_S5_bc5__testmultiplegenomes.RAST.CDS.4783).
- 1-Pyrroline-5-carboxylate + 2 H2O + NADP+ ⇌ L-glutamate + H+ + NADPH in the cytosol. (S)-1-pyrroline-5-carboxylate:NADP+ oxidoreductase, encoded by Pseudomonas_E_qingdaonensis_S5_bc5__testmultiplegenomes.RAST.CDS.5810 or Pseudomonas_E_qingdaonensis_S5_bc5__testmultiplegenomes.RAST.CDS.5812 or Pseudomonas_E_qingdaonensis_S5_bc5__testmultiplegenomes.RAST.CDS.5811.
- L-Glutamate 5-semialdehyde + H2O + NAD+ → L-glutamate + 2 H+ + NADH in the cytosol. 1-pyrroline-5-carboxylate dehydrogenase (EC 1.2.1.88, 1.5.1.12), encoded by Pseudomonas_E_qingdaonensis_S5_bc5__testmultiplegenomes.RAST.CDS.5810 or Pseudomonas_E_qingdaonensis_S5_bc5__testmultiplegenomes.RAST.CDS.5811 or Pseudomonas_E_qingdaonensis_S5_bc5__testmultiplegenomes.RAST.CDS.5812.